One subsystem of AGORA2 Lactobacillus jensenii 1153, a genome-scale metabolic model of Lactobacillus jensenii 1153, version 2.01: 3 reactions and 2 genes.
Reactions are grouped by the subsystem they have in other AGORA2 strains.

1. acetoacetyl-CoA reductase reversible
   Acetoacetyl-CoA + H+ + NADPH -> (S)-3-hydroxybutanoyl-CoA(4-) + NADP+  (cytoplasm)
   Genes: g.1482.peg.414 or g.1482.peg.414

2. succinate-semialdehyde dehydrogenase (NAD), reversible, EC 1.2.1.16, 1.2.1.24
   H2O + NAD+ + Succinic semialdehyde <-> 2 H+ + NADH + Succinate  (cytoplasm)
   Genes: g.1482.peg.873

3. succinate-semialdehyde dehydrogenase (NADP), reversible, EC 1.2.1.16
   H2O + NADP+ + Succinic semialdehyde <-> 2 H+ + NADPH + Succinate  (cytoplasm)
   Genes: g.1482.peg.873

Subsystem: Butanoate metabolism